Morganella_morganii_subsp_morganii_KT (opencobra/cobratoolbox): Arginine and Proline Metabolism
Organism: Morganella morganii
30 reactions and 37 genes.

1. 1-Pyrroline-4-hydroxy-2-carboxylate aminohydrolase (decyclizing) (1P4H2CBXLAH)
   H2O + H+ + 1-Pyrroline-4-hydroxy-2-carboxylate <=> Ammonium + 2,5-Dioxopentanoate  (cytosol)
   Genes: g.24411.CDS.1207

2. 5-deoxyadenosine nuclosidase (5DOAN)
   H2O + 5-Deoxyadenosine => 5-deoxyribose + Adenine  (cytosol)

3. acetylornithine transaminase (ACOTA), EC 2.6.1.11
   N(2)-acetyl-L-ornithine + 2-Oxoglutarate <=> L-glutamate(1-) + 2-acetamido-5-oxopentanoate  (cytosol)
   Genes: 1124991.3.peg.1553

4. glutamate 5-kinase (GLU5K), EC 2.7.2.11
   L-glutamate(1-) + ATP => ADP + L-Glutamate 5-phosphate  (cytosol)
   Genes: 1124991.3.peg.2754

5. Glutamate-5-semialdehyde dehydrogenase, reversible (G5SDr)
   H+ + NADPH + L-Glutamate 5-phosphate <=> NADP+ + phosphate + L-Glutamate 5-semialdehyde  (cytosol)
   Genes: 1124991.3.peg.2755

6. ornithine transacetylase (ORNTAC), EC 2.3.1.35
   L-glutamate(1-) + N(2)-acetyl-L-ornithine <=> N-acetyl-L-glutamate(2-) + Ornithine  (cytosol)
   Genes: 1124991.3.peg.1624

7. acetylglutamate kinase (ACGK), EC 2.7.2.8
   ATP + N-acetyl-L-glutamate(2-) => ADP + N-acetyl-L-gamma-glutamyl phosphate(3-)  (cytosol)
   Genes: 1124991.3.peg.1622

8. putative succinylornthine synthesis (hypothetical reaction) (HYPSUCORNS)
   Ornithine + Succinate => H2O + N2-Succinyl-L-ornithine  (cytosol)

9. N-succinyl-L-ornithine transcarbamylase (SUCORNTC)
   Carbamoyl phosphate + N2-Succinyl-L-ornithine => phosphate + N-succinyl-L-citrulline  (cytosol)

10. N-succinyl-L-citrulline desuccinylase (spontaneous) (SUCCITRDSs)
   H2O + N-succinyl-L-citrulline => H+ + L-citrulline + Succinate  (cytosol)

11. arginine decarboxylase (ARGDC), EC 4.1.1.19
   H+ + L-argininium(1+) => CO2 + agmatinium(2+)  (cytosol)
   Genes: g.24411.CDS.2410 or g.24411.CDS.190

12. agmatinase (AGMT), EC 3.5.3.11
   H2O + agmatinium(2+) => Putrescine + Urea  (cytosol)
   Genes: g.24411.CDS.2529

13. urease (UREA), EC 3.5.1.5
   H2O + 2 H+ + Urea => 2 Ammonium + CO2  (cytosol)
   Genes: (g.24411.CDS.2266 and g.24411.CDS.2541 and g.24411.CDS.2104) or (g.24411.CDS.2979 and g.24411.CDS.2749 and g.24411.CDS.2835 and g.24411.CDS.2958)

14. Carbamate kinase (CBMK)
   Ammonium + CO2 + ATP => 2 H+ + ADP + Carbamoyl phosphate  (cytosol)
   Genes: g.24411.CDS.1756

15. N-acetylornithine carbamoyltransferase (ACOCT)
   Carbamoyl phosphate + N(2)-acetyl-L-ornithine => phosphate + N-Acetyl-L-citrulline  (cytosol)
   Genes: 1124991.3.peg.131

16. L-erythro-4-Hydroxyglutamate:2-oxoglutarate aminotransferase (EHGLAT), EC 2.6.1.23
   2-Oxoglutarate + erythro-4-hydroxy-L-glutamate(1-) => L-glutamate(1-) + 4-hydroxy-2-oxoglutarate(2-)  (cytosol)
   Genes: g.24411.CDS.647 or g.24411.CDS.2483 or g.24411.CDS.61 or g.24411.CDS.2327 or g.24411.CDS.2346 or g.24411.CDS.2434 or g.24411.CDS.60

17. 2-dehydro-3-deoxy-phosphogluconate aldolase (DDPGA), EC 4.1.3.16, 4.1.3.42
   4-hydroxy-2-oxoglutarate(2-) <=> pyruvate + glyoxylate  (cytosol)
   Genes: ((g.24411.CDS.2678 or g.24411.CDS.3472) and (g.24411.CDS.3472 or g.24411.CDS.2678)) or (g.24411.CDS.2678 or g.24411.CDS.3472)

18. gamma-glutamyl-gamma aminobutyric acid dehydrogenase (GGGABADr), EC 1.2.1.-
   H2O + NADP+ + gamma-glutamyl-gamma-butyraldehyde <=> 2 H+ + NADPH + gamma-glutamyl-gamma aminobutyric acid  (cytosol)
   Genes: g.24411.CDS.434 or g.24411.CDS.1782

19. Gamma-glutamyl-gamma aminobutyric acid dehydrogenase, NAD (GGGABARr)
   H2O + NAD+ + gamma-glutamyl-gamma-butyraldehyde <=> 2 H+ + NADH + gamma-glutamyl-gamma aminobutyric acid  (cytosol)
   Genes: g.24411.CDS.434 or g.24411.CDS.1782

20. methylthioadenosine nucleosidase (MTAN), EC 3.2.2.16, 3.2.2.9
   H2O + 5-Methylthioadenosine => Adenine + 5-Methylthio-D-ribose  (cytosol)
   Genes: g.24411.CDS.1602 and g.24411.CDS.1602

21. 5-methylthioribose kinase (MTRK), EC 2.7.1.100
   ATP + 5-Methylthio-D-ribose => H+ + ADP + 5-Methylthio-5-deoxy-D-ribose 1-phosphate  (cytosol)
   Genes: g.24411.CDS.2886

22. 5-methylthioribose-1-phosphate isomerase (MTRI), EC 5.3.1.23
   5-Methylthio-5-deoxy-D-ribose 1-phosphate <=> 5-Methylthio-5-deoxy-D-ribulose 1-phosphate  (cytosol)
   Genes: g.24411.CDS.2803

23. L-ProlineNADP+ 5-oxidoreductase (P5CRyr)
   NADP+ + L-proline <=> 2 H+ + NADPH + 1-Pyrroline-5-carboxylate  (cytosol)
   Genes: 1124991.3.peg.405

24. L-ProlineNAD+ 5-oxidoreductase (PRO1x), EC 1.5.1.2, 1.5.99.8
   NAD+ + L-proline => 2 H+ + NADH + 1-Pyrroline-5-carboxylate  (cytosol)
   Genes: g.24411.CDS.424

25. Proline dehydrogenase (PROD2), EC 1.5.-.-, 1.5.99.8
   FAD + L-proline => H+ + FADH2 + 1-Pyrroline-5-carboxylate  (cytosol)
   Genes: g.24411.CDS.1502

26. Proline dehydrogenase (trans-4-Hydroxy-L-proline) (PROD3)
   FAD + trans-4-hydroxy-L-proline <=> H+ + FADH2 + L-1-Pyrroline-3-hydroxy-5-carboxylate  (cytosol)
   Genes: g.24411.CDS.1502

27. Glutathionylspermidine amidase (GSPMDA), EC 3.5.1.-, 3.5.1.78
   H2O + Glutathionylspermidine => Reduced glutathione + Spermidine  (cytosol)
   Genes: g.24411.CDS.2866

28. Glutathionylspermidine synthetase (GSPMDS), EC 6.3.1.8, 6.3.1.9
   ATP + Reduced glutathione + Spermidine => H+ + phosphate + ADP + Glutathionylspermidine  (cytosol)
   Genes: g.24411.CDS.2866

29. Spermidine acetyltransferase (SPMDAT1), EC 2.3.1.57
   Acetyl-CoA + Spermidine => H+ + CoA + N(1)-acetylspermidinium(2+)  (cytosol)
   Genes: g.24411.CDS.230

30. Spermidine acetyltransferase (N8) (SPMDAT2), EC 2.3.1.57, 2.6.1.29
   Acetyl-CoA + Spermidine => H+ + CoA + N(8)-acetylspermidinium(2+)  (cytosol)
   Genes: g.24411.CDS.230

Genes: g.24411.CDS.1207, 1124991.3.peg.1622, 1124991.3.peg.131, 1124991.3.peg.1553, g.24411.CDS.2529, g.24411.CDS.2410, g.24411.CDS.190, g.24411.CDS.1756, g.24411.CDS.2678, g.24411.CDS.3472, g.24411.CDS.647, g.24411.CDS.2483, g.24411.CDS.61, g.24411.CDS.2327, g.24411.CDS.2346, g.24411.CDS.2434, g.24411.CDS.60, 1124991.3.peg.2755, g.24411.CDS.434, g.24411.CDS.1782, 1124991.3.peg.2754, g.24411.CDS.2866, g.24411.CDS.1602, g.24411.CDS.2803, g.24411.CDS.2886, 1124991.3.peg.1624, 1124991.3.peg.405, g.24411.CDS.424, g.24411.CDS.1502, g.24411.CDS.230, g.24411.CDS.2266, g.24411.CDS.2541, g.24411.CDS.2104, g.24411.CDS.2979, g.24411.CDS.2749, g.24411.CDS.2835, g.24411.CDS.2958